One subsystem of AGORA2 Helicobacter pylori HUP B14, a genome-scale metabolic model of Helicobacter pylori HUP B14, version 2.01: 4 reactions and 3 genes.
Reactions are grouped by the subsystem they have in other AGORA2 strains.

1. Dimethylallyltranstransferase, EC 2.5.1.1
   Dimethylallyl diphosphate + Isopentenyl diphosphate → Geranyl diphosphate + Diphosphate  (cytoplasm)
   Genes: unknown gene and HPB14_RS04515 and unknown genes

2. Geranyltranstransferase, EC 2.5.1.10
   Geranyl diphosphate + Isopentenyl diphosphate → Farnesyl diphosphate + Diphosphate  (cytoplasm)
   Genes: (HPB14_RS04515 and unknown genes or HPB14_RS04515

3. Farnesyltranstransferase (Trans, Trans, Cis-Geranylgeranyl Diphosphate-Generating), EC 2.5.1.-
   Farnesyl diphosphate + Isopentenyl diphosphate → Diphosphate + trans,trans,cis-Geranylgeranyl diphosphate  (cytoplasm)
   Genes: HPB14_RS05810

4. Squalene epoxidase (nad[c])
   H+ + NADH + O2 + squalene → (S)-2,3-epoxysqualene + H2O + NAD+  (cytoplasm)
   Genes: sodB [WP_000494623.1]

Genes: HPB14_RS04515, HPB14_RS05810, sodB

Subsystem: Cholesterol metabolism